Fatty acid metabolism - Kwoniella bestiolae
KEGG pathway kbi01212
Organism: Kwoniella bestiolae (Eukaryotes > Fungi > Basidiomycetes > Tremellomycetes)
The steps and any description are KEGG's general ones. This genome's genes are matched to them by orthology.
Class: Pathway map

Fatty acid biosynthesis, elongation (module M00083, complete in this genome):
1) Acetyl-[acyl-carrier protein] + Malonyl-[acyl-carrier protein] => Acetoacetyl-[acp]. Acetyl-[acyl-carrier protein] + Malonyl-[acyl-carrier protein] <=> Acetoacetyl-[acp] + CO2 + Acyl-carrier protein (R04355, EC 2.3.1.86). Catalysed by fatty acid synthase subunit alpha, fungi type: I302_107774 (30210886).
2) Acetoacetyl-[acp] => (3R)-3-Hydroxybutanoyl-[acyl-carrier protein]. (3R)-3-Hydroxybutanoyl-[acyl-carrier protein] + NADP+ <=> Acetoacetyl-[acp] + NADPH + H+ (R04533, EC 2.3.1.86). Catalysed by fatty acid synthase subunit alpha, fungi type: I302_107774.
3) (3R)-3-Hydroxybutanoyl-[acyl-carrier protein] => But-2-enoyl-[acyl-carrier protein]. (3R)-3-Hydroxybutanoyl-[acyl-carrier protein] <=> But-2-enoyl-[acyl-carrier protein] + H2O (R04428, EC 2.3.1.86). Catalysed by fatty acid synthase subunit beta, fungi type: I302_107775 (30210885), I302_107776 (90824457).
4) But-2-enoyl-[acyl-carrier protein] => Butyryl-[acp]. Butyryl-[acp] + NADP+ <=> But-2-enoyl-[acyl-carrier protein] + NADPH + H+ (R04430, EC 2.3.1.86). Catalysed by fatty acid synthase subunit beta, fungi type: I302_107775, I302_107776.
5) Butyryl-[acp] + Malonyl-[acyl-carrier protein] => 3-Oxohexanoyl-[acp]. Butyryl-[acp] + Malonyl-[acyl-carrier protein] <=> 3-Oxohexanoyl-[acp] + CO2 + Acyl-carrier protein (R04952, EC 2.3.1.86). Catalysed by fatty acid synthase subunit alpha, fungi type: I302_107774.
6) 3-Oxohexanoyl-[acp] => (3R)-3-Hydroxyhexanoyl-[acyl-carrier protein]. (3R)-3-Hydroxyhexanoyl-[acyl-carrier protein] + NADP+ <=> 3-Oxohexanoyl-[acp] + NADPH + H+ (R04953, EC 2.3.1.86). Catalysed by fatty acid synthase subunit alpha, fungi type: I302_107774.
7) (3R)-3-Hydroxyhexanoyl-[acyl-carrier protein] => trans-Hex-2-enoyl-[acp]. (3R)-3-Hydroxyhexanoyl-[acyl-carrier protein] <=> trans-Hex-2-enoyl-[acp] + H2O (R04954, EC 2.3.1.86). Catalysed by fatty acid synthase subunit beta, fungi type: I302_107775, I302_107776.
8) trans-Hex-2-enoyl-[acp] => Hexanoyl-[acp]. Hexanoyl-[acp] + NADP+ <=> trans-Hex-2-enoyl-[acp] + NADPH + H+ (R04956, EC 2.3.1.86). Catalysed by fatty acid synthase subunit beta, fungi type: I302_107775, I302_107776.
9) Hexanoyl-[acp] + Malonyl-[acyl-carrier protein] => 3-Oxooctanoyl-[acp]. Hexanoyl-[acp] + Malonyl-[acyl-carrier protein] <=> 3-Oxooctanoyl-[acp] + CO2 + Acyl-carrier protein (R04957, EC 2.3.1.86). Catalysed by fatty acid synthase subunit alpha, fungi type: I302_107774.
10) 3-Oxooctanoyl-[acp] => (3R)-3-Hydroxyoctanoyl-[acyl-carrier protein]. (3R)-3-Hydroxyoctanoyl-[acyl-carrier protein] + NADP+ <=> 3-Oxooctanoyl-[acp] + NADPH + H+ (R04536, EC 2.3.1.86). Catalysed by fatty acid synthase subunit alpha, fungi type: I302_107774.
11) (3R)-3-Hydroxyoctanoyl-[acyl-carrier protein] => trans-Oct-2-enoyl-[acp]. (3R)-3-Hydroxyoctanoyl-[acyl-carrier protein] <=> trans-Oct-2-enoyl-[acp] + H2O (R04537, EC 2.3.1.86). Catalysed by fatty acid synthase subunit beta, fungi type: I302_107775, I302_107776.
12) trans-Oct-2-enoyl-[acp] => Octanoyl-[acp]. Octanoyl-[acp] + NADP+ <=> trans-Oct-2-enoyl-[acp] + NADPH + H+ (R04959, EC 2.3.1.86). Catalysed by fatty acid synthase subunit beta, fungi type: I302_107775, I302_107776.
13) Octanoyl-[acp] + Malonyl-[acyl-carrier protein] => 3-Oxodecanoyl-[acp]. Octanoyl-[acp] + Malonyl-[acyl-carrier protein] <=> 3-Oxodecanoyl-[acp] + CO2 + Acyl-carrier protein (R04960, EC 2.3.1.86). Catalysed by fatty acid synthase subunit alpha, fungi type: I302_107774.
14) 3-Oxodecanoyl-[acp] => (3R)-3-Hydroxydecanoyl-[acyl-carrier protein]. (3R)-3-Hydroxydecanoyl-[acyl-carrier protein] + NADP+ <=> 3-Oxodecanoyl-[acp] + NADPH (R04534, EC 2.3.1.86). Catalysed by fatty acid synthase subunit alpha, fungi type: I302_107774.
15) (3R)-3-Hydroxydecanoyl-[acyl-carrier protein] => trans-Dec-2-enoyl-[acp]. (3R)-3-Hydroxydecanoyl-[acyl-carrier protein] <=> trans-Dec-2-enoyl-[acp] + H2O (R04535, EC 2.3.1.86). Catalysed by fatty acid synthase subunit beta, fungi type: I302_107775, I302_107776.
16) trans-Dec-2-enoyl-[acp] => Decanoyl-[acp]. Decanoyl-[acp] + NADP+ <=> trans-Dec-2-enoyl-[acp] + NADPH + H+ (R04962, EC 2.3.1.86). Catalysed by fatty acid synthase subunit beta, fungi type: I302_107775, I302_107776.
17) Decanoyl-[acp] + Malonyl-[acyl-carrier protein] => 3-Oxododecanoyl-[acp]. Decanoyl-[acp] + Malonyl-[acyl-carrier protein] <=> 3-Oxododecanoyl-[acp] + CO2 + Acyl-carrier protein (R04963, EC 2.3.1.86). Catalysed by fatty acid synthase subunit alpha, fungi type: I302_107774.
18) 3-Oxododecanoyl-[acp] => (3R)-3-Hydroxydodecanoyl-[acyl-carrier protein]. (3R)-3-Hydroxydodecanoyl-[acyl-carrier protein] + NADP+ <=> 3-Oxododecanoyl-[acp] + NADPH + H+ (R04964, EC 2.3.1.86). Catalysed by fatty acid synthase subunit alpha, fungi type: I302_107774.
19) (3R)-3-Hydroxydodecanoyl-[acyl-carrier protein] => trans-Dodec-2-enoyl-[acp]. (3R)-3-Hydroxydodecanoyl-[acyl-carrier protein] <=> trans-Dodec-2-enoyl-[acp] + H2O (R04965, EC 2.3.1.86). Catalysed by fatty acid synthase subunit beta, fungi type: I302_107775, I302_107776.
20) trans-Dodec-2-enoyl-[acp] => Dodecanoyl-[acyl-carrier protein]. Dodecanoyl-[acyl-carrier protein] + NADP+ <=> trans-Dodec-2-enoyl-[acp] + NADPH + H+ (R04725, EC 2.3.1.86). Catalysed by fatty acid synthase subunit beta, fungi type: I302_107775, I302_107776.
21) Dodecanoyl-[acyl-carrier protein] + Malonyl-[acyl-carrier protein] => 3-Oxotetradecanoyl-[acp]. Dodecanoyl-[acyl-carrier protein] + Malonyl-[acyl-carrier protein] <=> 3-Oxotetradecanoyl-[acp] + CO2 + Acyl-carrier protein (R04726, EC 2.3.1.86). Catalysed by fatty acid synthase subunit alpha, fungi type: I302_107774.
22) 3-Oxotetradecanoyl-[acp] => (3R)-3-Hydroxytetradecanoyl-[acyl-carrier protein]. (3R)-3-Hydroxytetradecanoyl-[acyl-carrier protein] + NADP+ <=> 3-Oxotetradecanoyl-[acp] + NADPH + H+ (R04566, EC 2.3.1.86). Catalysed by fatty acid synthase subunit alpha, fungi type: I302_107774.
23) (3R)-3-Hydroxytetradecanoyl-[acyl-carrier protein] => trans-Tetradec-2-enoyl-[acp]. (3R)-3-Hydroxytetradecanoyl-[acyl-carrier protein] <=> trans-Tetradec-2-enoyl-[acp] + H2O (R04568, EC 2.3.1.86). Catalysed by fatty acid synthase subunit beta, fungi type: I302_107775, I302_107776.
24) trans-Tetradec-2-enoyl-[acp] => Tetradecanoyl-[acp]. Tetradecanoyl-[acp] + NADP+ <=> trans-Tetradec-2-enoyl-[acp] + NADPH + H+ (R04967, EC 2.3.1.86). Catalysed by fatty acid synthase subunit beta, fungi type: I302_107775, I302_107776.
25) Tetradecanoyl-[acp] + Malonyl-[acyl-carrier protein] => 3-Oxohexadecanoyl-[acp]. Tetradecanoyl-[acp] + Malonyl-[acyl-carrier protein] <=> 3-Oxohexadecanoyl-[acp] + CO2 + Acyl-carrier protein (R04968, EC 2.3.1.86). Catalysed by fatty acid synthase subunit alpha, fungi type: I302_107774.
26) 3-Oxohexadecanoyl-[acp] => (3R)-3-Hydroxypalmitoyl-[acyl-carrier protein]. (3R)-3-Hydroxypalmitoyl-[acyl-carrier protein] + NADP+ <=> 3-Oxohexadecanoyl-[acp] + NADPH + H+ (R04543, EC 2.3.1.86). Catalysed by fatty acid synthase subunit alpha, fungi type: I302_107774.
27) (3R)-3-Hydroxypalmitoyl-[acyl-carrier protein] => trans-Hexadec-2-enoyl-[acp]. (3R)-3-Hydroxypalmitoyl-[acyl-carrier protein] <=> trans-Hexadec-2-enoyl-[acp] + H2O (R04544, EC 2.3.1.86). Catalysed by fatty acid synthase subunit beta, fungi type: I302_107775, I302_107776.
28) trans-Hexadec-2-enoyl-[acp] => Hexadecanoyl-[acp]. Hexadecanoyl-[acp] + NADP+ <=> trans-Hexadec-2-enoyl-[acp] + NADPH + H+ (R04970, EC 2.3.1.86). Catalysed by fatty acid synthase subunit beta, fungi type: I302_107775, I302_107776.

beta-Oxidation (module M00087, complete in this genome):
1) Palmitoyl-CoA => trans-Hexadec-2-enoyl-CoA. Palmitoyl-CoA + FAD <=> trans-Hexadec-2-enoyl-CoA + FADH2 (R01279, EC 1.3.3.6, 1.3.8.7). Catalysed by acyl-CoA oxidase: I302_107251 (30211413); acyl-CoA dehydrogenase: I302_100310 (30208081).
2) trans-Hexadec-2-enoyl-CoA <=> (S)-3-Hydroxyhexadecanoyl-CoA. (S)-3-Hydroxyhexadecanoyl-CoA <=> trans-Hexadec-2-enoyl-CoA + H2O (R04738, EC 4.2.1.17). Catalysed by enoyl-CoA hydratase: I302_106313 (30209836).
3) (S)-3-Hydroxyhexadecanoyl-CoA <=> 3-Oxopalmitoyl-CoA. (S)-3-Hydroxyhexadecanoyl-CoA + NAD+ <=> 3-Oxopalmitoyl-CoA + NADH + H+ (R04737, EC 1.1.1.35). Catalysed by 3-hydroxyacyl-CoA dehydrogenase: I302_108251 (30211782), I302_107944 (30212091).
4) 3-Oxopalmitoyl-CoA <=> Tetradecanoyl-CoA + Acetyl-CoA. Tetradecanoyl-CoA + Acetyl-CoA <=> CoA + 3-Oxopalmitoyl-CoA (R03991, EC 2.3.1.16). Catalysed by acetyl-CoA acyltransferase 2: I302_103234 (30206332); acetyl-CoA acyltransferase 1: I302_103285 (30206383).
5) Tetradecanoyl-CoA => trans-Tetradec-2-enoyl-CoA. Tetradecanoyl-CoA + FAD <=> trans-Tetradec-2-enoyl-CoA + FADH2 (R03990, EC 1.3.3.6, 1.3.8.7). Catalysed by acyl-CoA oxidase: I302_107251; acyl-CoA dehydrogenase: I302_100310.
6) trans-Tetradec-2-enoyl-CoA <=> (S)-3-Hydroxytetradecanoyl-CoA. (S)-3-Hydroxytetradecanoyl-CoA <=> trans-Tetradec-2-enoyl-CoA + H2O (R04740, EC 4.2.1.17). Catalysed by enoyl-CoA hydratase: I302_106313.
7) (S)-3-Hydroxytetradecanoyl-CoA <=> 3-Oxotetradecanoyl-CoA. (S)-3-Hydroxytetradecanoyl-CoA + NAD+ <=> 3-Oxotetradecanoyl-CoA + NADH (R04739, EC 1.1.1.35). Catalysed by 3-hydroxyacyl-CoA dehydrogenase: I302_108251, I302_107944.
8) 3-Oxotetradecanoyl-CoA <=> Lauroyl-CoA + Acetyl-CoA. Lauroyl-CoA + Acetyl-CoA <=> CoA + 3-Oxotetradecanoyl-CoA (R03858, EC 2.3.1.16). Catalysed by acetyl-CoA acyltransferase 2: I302_103234; acetyl-CoA acyltransferase 1: I302_103285.
9) Lauroyl-CoA => 2-trans-Dodecenoyl-CoA. Lauroyl-CoA + FAD <=> 2-trans-Dodecenoyl-CoA + FADH2 (R03857, EC 1.3.3.6, 1.3.8.7). Catalysed by acyl-CoA oxidase: I302_107251; acyl-CoA dehydrogenase: I302_100310.
10) 2-trans-Dodecenoyl-CoA <=> (S)-3-Hydroxydodecanoyl-CoA. (S)-3-Hydroxydodecanoyl-CoA <=> 2-trans-Dodecenoyl-CoA + H2O (R04170, EC 4.2.1.17). Catalysed by enoyl-CoA hydratase: I302_106313.
11) (S)-3-Hydroxydodecanoyl-CoA <=> 3-Oxododecanoyl-CoA. (S)-3-Hydroxydodecanoyl-CoA + NAD+ <=> 3-Oxododecanoyl-CoA + NADH + H+ (R04741, EC 1.1.1.35). Catalysed by 3-hydroxyacyl-CoA dehydrogenase: I302_108251, I302_107944.
12) 3-Oxododecanoyl-CoA <=> Decanoyl-CoA + Acetyl-CoA. Decanoyl-CoA + Acetyl-CoA <=> CoA + 3-Oxododecanoyl-CoA (R04742, EC 2.3.1.16). Catalysed by acetyl-CoA acyltransferase 2: I302_103234; acetyl-CoA acyltransferase 1: I302_103285.
13) Decanoyl-CoA => trans-Dec-2-enoyl-CoA. Decanoyl-CoA + FAD <=> trans-Dec-2-enoyl-CoA + FADH2 (R04754, EC 1.3.3.6, 1.3.8.7). Catalysed by acyl-CoA oxidase: I302_107251; acyl-CoA dehydrogenase: I302_100310.
14) trans-Dec-2-enoyl-CoA <=> (S)-Hydroxydecanoyl-CoA. (S)-Hydroxydecanoyl-CoA <=> trans-Dec-2-enoyl-CoA + H2O (R04744, EC 4.2.1.17). Catalysed by enoyl-CoA hydratase: I302_106313.
15) (S)-Hydroxydecanoyl-CoA <=> 3-Oxodecanoyl-CoA. (S)-Hydroxydecanoyl-CoA + NAD+ <=> 3-Oxodecanoyl-CoA + NADH + H+ (R04743, EC 1.1.1.35). Catalysed by 3-hydroxyacyl-CoA dehydrogenase: I302_108251, I302_107944.
16) 3-Oxodecanoyl-CoA <=> Octanoyl-CoA + Acetyl-CoA. Octanoyl-CoA + Acetyl-CoA <=> CoA + 3-Oxodecanoyl-CoA (R03778, EC 2.3.1.16). Catalysed by acetyl-CoA acyltransferase 2: I302_103234; acetyl-CoA acyltransferase 1: I302_103285.
17) Octanoyl-CoA => trans-Oct-2-enoyl-CoA. Octanoyl-CoA + FAD <=> trans-Oct-2-enoyl-CoA + FADH2 (R03777, EC 1.3.3.6, 1.3.8.7). Catalysed by acyl-CoA oxidase: I302_107251; acyl-CoA dehydrogenase: I302_100310.
18) trans-Oct-2-enoyl-CoA <=> (S)-3-Hydroxyoctanoyl-CoA. (S)-3-Hydroxyoctanoyl-CoA <=> trans-Oct-2-enoyl-CoA + H2O (R04746, EC 4.2.1.17). Catalysed by enoyl-CoA hydratase: I302_106313.
19) (S)-3-Hydroxyoctanoyl-CoA <=> 3-Oxooctanoyl-CoA. (S)-3-Hydroxyoctanoyl-CoA + NAD+ <=> 3-Oxooctanoyl-CoA + NADH + H+ (R04745, EC 1.1.1.35). Catalysed by 3-hydroxyacyl-CoA dehydrogenase: I302_108251, I302_107944.
20) 3-Oxooctanoyl-CoA <=> Hexanoyl-CoA + Acetyl-CoA. Hexanoyl-CoA + Acetyl-CoA <=> CoA + 3-Oxooctanoyl-CoA (R04747, EC 2.3.1.16). Catalysed by acetyl-CoA acyltransferase 2: I302_103234; acetyl-CoA acyltransferase 1: I302_103285.
21) Hexanoyl-CoA => trans-Hex-2-enoyl-CoA. Hexanoyl-CoA + FAD <=> trans-Hex-2-enoyl-CoA + FADH2 (R04751, EC 1.3.3.6, 1.3.8.5, 1.3.8.7). Catalysed by acyl-CoA oxidase: I302_107251; acyl-CoA dehydrogenase: I302_100310; short-chain 2-methylacyl-CoA dehydrogenase: I302_106923 (30210210).
22) trans-Hex-2-enoyl-CoA <=> (S)-Hydroxyhexanoyl-CoA. (S)-Hydroxyhexanoyl-CoA <=> trans-Hex-2-enoyl-CoA + H2O (R04749, EC 4.2.1.17). Catalysed by enoyl-CoA hydratase: I302_106313.
23) (S)-Hydroxyhexanoyl-CoA <=> 3-Oxohexanoyl-CoA. (S)-Hydroxyhexanoyl-CoA + NAD+ <=> 3-Oxohexanoyl-CoA + NADH + H+ (R04748, EC 1.1.1.35). Catalysed by 3-hydroxyacyl-CoA dehydrogenase: I302_108251, I302_107944.
24) 3-Oxohexanoyl-CoA <=> Butanoyl-CoA + Acetyl-CoA. Acetyl-CoA + Butanoyl-CoA <=> CoA + 3-Oxohexanoyl-CoA (R01177, EC 2.3.1.16, 2.3.1.9). Catalysed by acetyl-CoA C-acetyltransferase: I302_102347 (30205439); acetyl-CoA acyltransferase 2: I302_103234; acetyl-CoA acyltransferase 1: I302_103285.
25) Butanoyl-CoA <=> Crotonoyl-CoA. Butanoyl-CoA + FAD <=> FADH2 + Crotonoyl-CoA (R01175, EC 1.3.3.6, 1.3.8.7). Catalysed by acyl-CoA oxidase: I302_107251; acyl-CoA dehydrogenase: I302_100310; short-chain 2-methylacyl-CoA dehydrogenase: I302_106923.
26) Crotonoyl-CoA <=> (S)-3-Hydroxybutanoyl-CoA. (S)-3-Hydroxybutanoyl-CoA <=> Crotonoyl-CoA + H2O (R03026, EC 4.2.1.17). Catalysed by enoyl-CoA hydratase: I302_106313.
27) (S)-3-Hydroxybutanoyl-CoA <=> Acetoacetyl-CoA. (S)-3-Hydroxybutanoyl-CoA + NAD+ <=> Acetoacetyl-CoA + NADH + H+ (R01975, EC 1.1.1.35). Catalysed by 3-hydroxyacyl-CoA dehydrogenase: I302_108251, I302_107944.
28) Acetoacetyl-CoA <=> Acetyl-CoA. 2 Acetyl-CoA <=> CoA + Acetoacetyl-CoA (R00238, EC 2.3.1.16, 2.3.1.9). Catalysed by acetyl-CoA C-acetyltransferase: I302_102347; acetyl-CoA acyltransferase 2: I302_103234; acetyl-CoA acyltransferase 1: I302_103285.

Fatty acid biosynthesis, initiation (module M00082, complete in this genome):
1) Acetyl-CoA => Malonyl-CoA. ATP + Acetyl-CoA + HCO3- <=> ADP + Orthophosphate + Malonyl-CoA (R00742, EC 6.4.1.2). Catalysed by acetyl-CoA carboxylase / biotin carboxylase 1: I302_101485 (30204567).
2) Malonyl-CoA => Malonyl-[acyl-carrier protein]. Malonyl-CoA + Acyl-carrier protein <=> CoA + Malonyl-[acyl-carrier protein] (R01626, EC 2.3.1.86). Catalysed by fatty acid synthase subunit beta, fungi type: I302_107775, I302_107776.
3) From the substrate of step 1: Acetyl-CoA => Acetyl-[acyl-carrier protein]. Acetyl-CoA + Acyl-carrier protein <=> CoA + Acetyl-[acyl-carrier protein] (R01624, EC 2.3.1.86). Catalysed by fatty acid synthase subunit beta, fungi type: I302_107775, I302_107776.
4) Acetyl-[acyl-carrier protein] + Malonyl-[acyl-carrier protein] => Acetoacetyl-[acp]. Reaction R04355 (I302_107774), as in step 1 of module M00083.

beta-Oxidation, peroxisome, VLCFA (module M00861, partly present):
1) (6Z,9Z,12Z,15Z,18Z,21Z)-Tetracosahexaenoyl-CoA => (2E,6Z,9Z,12Z,15Z,18Z,21Z)-Tetracosaheptaenoyl-CoA. (6Z,9Z,12Z,15Z,18Z,21Z)-Tetracosahexaenoyl-CoA + Oxygen <=> (2E,6Z,9Z,12Z,15Z,18Z,21Z)-Tetracosaheptaenoyl-CoA + Hydrogen peroxide (R07934, EC 1.3.3.6). Catalysed by acyl-CoA oxidase: I302_107251.
2) (2E,6Z,9Z,12Z,15Z,18Z,21Z)-Tetracosaheptaenoyl-CoA => (3R,6Z,9Z,12Z,15Z,18Z,21Z)-3-Hydroxytetracosahexaenoyl-CoA. Reaction R07935. No gene is listed for this step.
3) (3R,6Z,9Z,12Z,15Z,18Z,21Z)-3-Hydroxytetracosahexaenoyl-CoA => (6Z,9Z,12Z,15Z,18Z,21Z)-3-Oxotetracosahexaenoyl-CoA. Reaction R07936. No gene is listed for this step.
4) (6Z,9Z,12Z,15Z,18Z,21Z)-3-Oxotetracosahexaenoyl-CoA => (4Z,7Z,10Z,13Z,16Z,19Z)-Docosahexaenoyl-CoA. (4Z,7Z,10Z,13Z,16Z,19Z)-Docosahexaenoyl-CoA + Acetyl-CoA <=> CoA + (6Z,9Z,12Z,15Z,18Z,21Z)-3-Oxotetracosahexaenoyl-CoA (R07937, EC 2.3.1.16). Catalysed by acetyl-CoA acyltransferase 1: I302_103285.
5) New starting compound: (6Z,9Z,12Z,15Z,18Z)-Tetracosapentaenoyl-CoA => (2E,6Z,9Z,12Z,15Z,18Z)-Tetracosahexaenoyl-CoA. (6Z,9Z,12Z,15Z,18Z)-Tetracosapentaenoyl-CoA + Oxygen <=> (2E,6Z,9Z,12Z,15Z,18Z)-Tetracosahexaenoyl-CoA + Hydrogen peroxide (R07950, EC 1.3.3.6). Catalysed by acyl-CoA oxidase: I302_107251.
6) (2E,6Z,9Z,12Z,15Z,18Z)-Tetracosahexaenoyl-CoA => (3R,6Z,9Z,12Z,15Z,18Z)-3-Hydroxytetracosapentaenoyl-CoA. Reaction R07951. No gene is listed for this step.
7) (3R,6Z,9Z,12Z,15Z,18Z)-3-Hydroxytetracosapentaenoyl-CoA => (6Z,9Z,12Z,15Z,18Z)-3-Oxotetracosapentaenoyl-CoA. Reaction R07952. No gene is listed for this step.
8) (6Z,9Z,12Z,15Z,18Z)-3-Oxotetracosapentaenoyl-CoA => (4Z,7Z,10Z,13Z,16Z)-Docosapentaenoyl-CoA. (4Z,7Z,10Z,13Z,16Z)-Docosapentaenoyl-CoA + Acetyl-CoA <=> CoA + (6Z,9Z,12Z,15Z,18Z)-3-Oxotetracosapentaenoyl-CoA (R07953, EC 2.3.1.16). Catalysed by acetyl-CoA acyltransferase 1: I302_103285.

Further reactions:
Hexadecanoic acid => Palmitoyl-CoA. ATP + Hexadecanoic acid + CoA <=> AMP + Palmitoyl-CoA + Diphosphate (R01280, EC 6.2.1.3). Catalysed by long-chain-fatty-acid---CoA ligase: I302_102458 (30205547), I302_104225 (30207333), I302_106220 (30209744).
Hexadecanoyl-[acp] => Palmitoyl-CoA. Hexadecanoyl-[acp] + CoA <=> Palmitoyl-CoA + Acyl-carrier protein (R10700, EC 2.3.1.86). Catalysed by fatty acid synthase subunit beta, fungi type: I302_107775, I302_107776.
Palmitoyl-CoA => Hexadecanoic acid. Palmitoyl-CoA + H2O <=> CoA + Hexadecanoic acid (R01274, EC 3.1.2.22). Catalysed by palmitoyl-protein thioesterase: I302_105617 (30209135).
3-Oxostearoyl-CoA => 3-Hydroxyoctadecanoyl-CoA. 3-Oxostearoyl-CoA + NADPH + H+ <=> 3-Hydroxyoctadecanoyl-CoA + NADP+ (R07759, EC 1.1.1.330). Catalysed by 17beta-estradiol 17-dehydrogenase / very-long-chain 3-oxoacyl-CoA reductase: I302_106320 (30209843).
3-Hydroxyoctadecanoyl-CoA => (2E)-Octadecenoyl-CoA. 3-Hydroxyoctadecanoyl-CoA <=> (2E)-Octadecenoyl-CoA + H2O (R07760, EC 4.2.1.134). Catalysed by very-long-chain (3R)-3-hydroxyacyl-CoA dehydratase: I302_108648 (30212184).
(2E)-Octadecenoyl-CoA => Stearoyl-CoA. (2E)-Octadecenoyl-CoA + NADPH + H+ <=> Stearoyl-CoA + NADP+ (R07761, EC 1.3.1.93). Catalysed by very-long-chain enoyl-CoA reductase: I302_109058 (30212601).
Links Stearoyl-CoA and Oleoyl-CoA. Stearoyl-CoA + 2 Ferrocytochrome b5 + Oxygen + 2 H+ <=> Oleoyl-CoA + 2 Ferricytochrome b5 + 2 H2O (R02222, EC 1.14.19.1). Catalysed by stearoyl-CoA desaturase (Delta-9 desaturase): I302_102672 (30205765), I302_100311 (30208082).
Links Oleoyl-CoA and Linoleoyl-CoA. Oleoyl-CoA + 2 Ferrocytochrome b5 + Oxygen + 2 H+ <=> Linoleoyl-CoA + 2 Ferricytochrome b5 + 2 H2O (R11043, EC 1.14.19.6). Catalysed by omega-6 fatty acid desaturase / acyl-lipid omega-6 desaturase (Delta-12 desaturase): I302_106746 (30210387).
Malonate => Malonyl-CoA. ATP + Malonate + CoA <=> AMP + Diphosphate + Malonyl-CoA (R12300, EC 6.2.1.76, 6.2.1.-). Catalysed by malonyl-CoA/methylmalonyl-CoA synthetase: I302_104288 (30207394).

Modules complete in this genome:
beta-Oxidation, acyl-CoA synthesis (M00086)
Fatty acid biosynthesis, initiation (M00082)
Fatty acid biosynthesis, elongation (M00083)
beta-Oxidation (M00087)
